One subsystem of bin21.fa_assembly.RAST.mdl (vicru93/Community-scale-metabolic-modelling-in-AD), a genome-scale metabolic model of an organism or community that the file does not name: 12 reactions and 24 genes.
The model file names no subsystems; reactions are grouped by the subsystem or pathway that their identifiers have in BiGG, VMH, KEGG or MetaCyc, so a group may be only a fragment of its pathway.

1. CoA:apo-[acyl-carrier-protein] pantetheinephosphotransferase, EC 2.7.8.7, 2.7.8.-
   CoA + apo-ACP <=> Adenosine 3-5-bisphosphate + ACP  (cytosol)
   Genes: bin21.fa_assembly.RAST.CDS.1432 and bin21.fa_assembly.RAST.CDS.1432_mRNA

2. ATP:pantothenate 4'-phosphotransferase, EC 2.7.1.33
   ATP + PAN => ADP + H+ + 4-phosphopantothenate  (cytosol)
   Genes: bin21.fa_assembly.RAST.CDS.1872 and bin21.fa_assembly.RAST.CDS.1872_mRNA and bin21.fa_assembly.RAST.CDS.1430 and bin21.fa_assembly.RAST.CDS.628_mRNA and bin21.fa_assembly.RAST.CDS.1430_mRNA and bin21.fa_assembly.RAST.CDS.628

3. (R)-4'-Phosphopantothenate:L-cysteine ligase, EC 6.3.2.5
   CTP + L-Cysteine + 4-phosphopantothenate => PPi + CMP + 2 H+ + (R)-4'-Phosphopantothenoyl-L-cysteine  (cytosol)
   Genes: bin21.fa_assembly.RAST.CDS.1377

4. N-[(R)-4'-Phosphopantothenoyl]-L-cysteine carboxy-lyase, EC 4.1.1.36
   H+ + (R)-4'-Phosphopantothenoyl-L-cysteine => CO2 + Phosphopantetheine  (cytosol)
   Genes: bin21.fa_assembly.RAST.CDS.1377

5. ATP:pantetheine-4'-phosphate adenylyltransferase, EC 2.7.7.3
   ATP + Phosphopantetheine => PPi + Dephospho-CoA  (cytosol)
   Genes: bin21.fa_assembly.RAST.CDS.302_mRNA and bin21.fa_assembly.RAST.CDS.302

6. ATP:dephospho-CoA 3'-phosphotransferase, EC 2.7.1.24
   ATP + Dephospho-CoA => ADP + CoA + H+  (cytosol)
   Genes: bin21.fa_assembly.RAST.CDS.1484_mRNA and bin21.fa_assembly.RAST.CDS.2139 and bin21.fa_assembly.RAST.CDS.1484 and bin21.fa_assembly.RAST.CDS.2139_mRNA

7. (R)-4'-Phosphopantothenate:L-cysteine ligase, EC 6.3.2.51, 6.3.2.5
   ATP + L-Cysteine + 4-phosphopantothenate => PPi + AMP + 2 H+ + (R)-4'-Phosphopantothenoyl-L-cysteine  (cytosol)
   Genes: bin21.fa_assembly.RAST.CDS.1377

8. ATP:pantothenate 4'-phosphotransferase, EC 2.7.1.33
   ATP + N-Pantothenoylcysteine => ADP + H+ + (R)-4'-Phosphopantothenoyl-L-cysteine  (cytosol)
   Genes: bin21.fa_assembly.RAST.CDS.1872 and bin21.fa_assembly.RAST.CDS.1872_mRNA and bin21.fa_assembly.RAST.CDS.1430 and bin21.fa_assembly.RAST.CDS.628_mRNA and bin21.fa_assembly.RAST.CDS.1430_mRNA and bin21.fa_assembly.RAST.CDS.628

9. ATP:pantothenate 4'-phosphotransferase, EC 2.7.1.33, 2.7.1.34
   ATP + Pantetheine => ADP + H+ + Phosphopantetheine  (cytosol)
   Genes: bin21.fa_assembly.RAST.CDS.1872 and bin21.fa_assembly.RAST.CDS.1872_mRNA and bin21.fa_assembly.RAST.CDS.1430 and bin21.fa_assembly.RAST.CDS.628_mRNA and bin21.fa_assembly.RAST.CDS.1430_mRNA and bin21.fa_assembly.RAST.CDS.628

10. 2,3-Dihydroxy-3-methylbutanoate:NADP+ oxidoreductase (isomerizing), EC 1.1.1.86
   NADPH + H+ + ALCTT <=> NADP + 2,3-Dihydroxy-isovalerate  (cytosol)
   Genes: bin21.fa_assembly.RAST.CDS.1723

11. 2,3-Dihydroxy-3-methylbutanoate hydro-lyase, EC 4.2.1.9
   2,3-Dihydroxy-isovalerate => H2O + 3-Methyl-2-oxobutanoate  (cytosol)
   Genes: bin21.fa_assembly.RAST.CDS.895 and bin21.fa_assembly.RAST.CDS.1728 and bin21.fa_assembly.RAST.CDS.2108 and bin21.fa_assembly.RAST.CDS.2108_mRNA and bin21.fa_assembly.RAST.CDS.1728_mRNA and bin21.fa_assembly.RAST.CDS.895_mRNA

12. 5,10-Methylenetetrahydrofolate:3-methyl-2-oxobutanoate hydroxymethyltransferase, EC 2.1.2.11
   H2O + 3-Methyl-2-oxobutanoate + 5-10-Methylenetetrahydrofolate <=> Tetrahydrofolate + 2-Dehydropantoate  (cytosol)
   Genes: bin21.fa_assembly.RAST.CDS.194_mRNA and bin21.fa_assembly.RAST.CDS.194

Genes: bin21.fa_assembly.RAST.CDS.1377, bin21.fa_assembly.RAST.CDS.895, bin21.fa_assembly.RAST.CDS.1728, bin21.fa_assembly.RAST.CDS.2108, bin21.fa_assembly.RAST.CDS.2108_mRNA, bin21.fa_assembly.RAST.CDS.1728_mRNA, bin21.fa_assembly.RAST.CDS.895_mRNA, bin21.fa_assembly.RAST.CDS.1484_mRNA, bin21.fa_assembly.RAST.CDS.2139, bin21.fa_assembly.RAST.CDS.1484, bin21.fa_assembly.RAST.CDS.2139_mRNA, bin21.fa_assembly.RAST.CDS.302_mRNA, bin21.fa_assembly.RAST.CDS.302, bin21.fa_assembly.RAST.CDS.1432, bin21.fa_assembly.RAST.CDS.1432_mRNA, bin21.fa_assembly.RAST.CDS.1872, bin21.fa_assembly.RAST.CDS.1872_mRNA, bin21.fa_assembly.RAST.CDS.1430, bin21.fa_assembly.RAST.CDS.628_mRNA, bin21.fa_assembly.RAST.CDS.1430_mRNA, bin21.fa_assembly.RAST.CDS.628, bin21.fa_assembly.RAST.CDS.194_mRNA, bin21.fa_assembly.RAST.CDS.194, bin21.fa_assembly.RAST.CDS.1723

Subsystem: Pantothenate and CoA biosynthesis